Fatty acid biosynthesis - Wolbachia endosymbiont of Drosophila innubila
KEGG pathway weh00061
Organism: Wolbachia endosymbiont of Drosophila innubila (Prokaryotes > Bacteria > Alphaproteobacteria > Wolbachia)
Derived from the reference map by orthology, which does not show that the pathway is active here.
Class: Metabolism > Lipid metabolism

Fatty acid biosynthesis, elongation (module M00083, complete in this genome):
1. Acetyl-[acyl-carrier protein] + Malonyl-[acyl-carrier protein] => Acetoacetyl-[acp]. Acetyl-[acyl-carrier protein] + Malonyl-[acyl-carrier protein] <=> Acetoacetyl-[acp] + CO2 + Acyl-carrier protein (R04355, EC 2.3.1.179). Catalysed by 3-oxoacyl-[acyl-carrier-protein] synthase II: fabF (J4T77_06030).
2. Acetoacetyl-[acp] <=> (3R)-3-Hydroxybutanoyl-[acyl-carrier protein]. (3R)-3-Hydroxybutanoyl-[acyl-carrier protein] + NADP+ <=> Acetoacetyl-[acp] + NADPH + H+ (R04533, EC 1.1.1.100). Catalysed by 3-oxoacyl-[acyl-carrier protein] reductase: fabG (J4T77_02895).
3. (3R)-3-Hydroxybutanoyl-[acyl-carrier protein] <=> But-2-enoyl-[acyl-carrier protein]. (3R)-3-Hydroxybutanoyl-[acyl-carrier protein] <=> But-2-enoyl-[acyl-carrier protein] + H2O (R04428, EC 4.2.1.59). Catalysed by 3-hydroxyacyl-[acyl-carrier-protein] dehydratase: fabZ (J4T77_04730).
4. But-2-enoyl-[acyl-carrier protein] <=> Butyryl-[acp]. Butyryl-[acp] + NAD+ <=> But-2-enoyl-[acyl-carrier protein] + NADH + H+ (R04429, EC 1.3.1.9). Catalysed by enoyl-[acyl-carrier protein] reductase I: J4T77_00410; enoyl-[acyl-carrier protein] reductase II: J4T77_05950. Alternatively: Butyryl-[acp] + NADP+ <=> But-2-enoyl-[acyl-carrier protein] + NADPH + H+ (R04430, EC 1.3.1.10). Catalysed by enoyl-[acyl-carrier protein] reductase I: J4T77_00410.
5. Butyryl-[acp] + Malonyl-[acyl-carrier protein] => 3-Oxohexanoyl-[acp]. Butyryl-[acp] + Malonyl-[acyl-carrier protein] <=> 3-Oxohexanoyl-[acp] + CO2 + Acyl-carrier protein (R04952, EC 2.3.1.179). Catalysed by 3-oxoacyl-[acyl-carrier-protein] synthase II: fabF.
6. 3-Oxohexanoyl-[acp] <=> (3R)-3-Hydroxyhexanoyl-[acyl-carrier protein]. (3R)-3-Hydroxyhexanoyl-[acyl-carrier protein] + NADP+ <=> 3-Oxohexanoyl-[acp] + NADPH + H+ (R04953, EC 1.1.1.100). Catalysed by 3-oxoacyl-[acyl-carrier protein] reductase: fabG.
7. (3R)-3-Hydroxyhexanoyl-[acyl-carrier protein] <=> trans-Hex-2-enoyl-[acp]. (3R)-3-Hydroxyhexanoyl-[acyl-carrier protein] <=> trans-Hex-2-enoyl-[acp] + H2O (R04954, EC 4.2.1.59). Catalysed by 3-hydroxyacyl-[acyl-carrier-protein] dehydratase: fabZ.
8. trans-Hex-2-enoyl-[acp] <=> Hexanoyl-[acp]. Hexanoyl-[acp] + NAD+ <=> trans-Hex-2-enoyl-[acp] + NADH + H+ (R04955, EC 1.3.1.9). Catalysed by enoyl-[acyl-carrier protein] reductase I: J4T77_00410; enoyl-[acyl-carrier protein] reductase II: J4T77_05950. Alternatively: Hexanoyl-[acp] + NADP+ <=> trans-Hex-2-enoyl-[acp] + NADPH + H+ (R04956, EC 1.3.1.10). Catalysed by enoyl-[acyl-carrier protein] reductase I: J4T77_00410.
9. Hexanoyl-[acp] + Malonyl-[acyl-carrier protein] => 3-Oxooctanoyl-[acp]. Hexanoyl-[acp] + Malonyl-[acyl-carrier protein] <=> 3-Oxooctanoyl-[acp] + CO2 + Acyl-carrier protein (R04957, EC 2.3.1.179). Catalysed by 3-oxoacyl-[acyl-carrier-protein] synthase II: fabF.
10. 3-Oxooctanoyl-[acp] <=> (3R)-3-Hydroxyoctanoyl-[acyl-carrier protein]. (3R)-3-Hydroxyoctanoyl-[acyl-carrier protein] + NADP+ <=> 3-Oxooctanoyl-[acp] + NADPH + H+ (R04536, EC 1.1.1.100). Catalysed by 3-oxoacyl-[acyl-carrier protein] reductase: fabG.
11. (3R)-3-Hydroxyoctanoyl-[acyl-carrier protein] <=> trans-Oct-2-enoyl-[acp]. (3R)-3-Hydroxyoctanoyl-[acyl-carrier protein] <=> trans-Oct-2-enoyl-[acp] + H2O (R04537, EC 4.2.1.59). Catalysed by 3-hydroxyacyl-[acyl-carrier-protein] dehydratase: fabZ.
12. trans-Oct-2-enoyl-[acp] <=> Octanoyl-[acp]. Octanoyl-[acp] + NAD+ <=> trans-Oct-2-enoyl-[acp] + NADH + H+ (R04958, EC 1.3.1.9). Catalysed by enoyl-[acyl-carrier protein] reductase I: J4T77_00410; enoyl-[acyl-carrier protein] reductase II: J4T77_05950. Alternatively: Octanoyl-[acp] + NADP+ <=> trans-Oct-2-enoyl-[acp] + NADPH + H+ (R04959, EC 1.3.1.10). Catalysed by enoyl-[acyl-carrier protein] reductase I: J4T77_00410.
13. Octanoyl-[acp] + Malonyl-[acyl-carrier protein] => 3-Oxodecanoyl-[acp]. Octanoyl-[acp] + Malonyl-[acyl-carrier protein] <=> 3-Oxodecanoyl-[acp] + CO2 + Acyl-carrier protein (R04960, EC 2.3.1.179). Catalysed by 3-oxoacyl-[acyl-carrier-protein] synthase II: fabF.
14. 3-Oxodecanoyl-[acp] <=> (3R)-3-Hydroxydecanoyl-[acyl-carrier protein]. (3R)-3-Hydroxydecanoyl-[acyl-carrier protein] + NADP+ <=> 3-Oxodecanoyl-[acp] + NADPH (R04534, EC 1.1.1.100). Catalysed by 3-oxoacyl-[acyl-carrier protein] reductase: fabG.
15. (3R)-3-Hydroxydecanoyl-[acyl-carrier protein] <=> trans-Dec-2-enoyl-[acp]. (3R)-3-Hydroxydecanoyl-[acyl-carrier protein] <=> trans-Dec-2-enoyl-[acp] + H2O (R04535, EC 4.2.1.59). Catalysed by 3-hydroxyacyl-[acyl-carrier-protein] dehydratase: fabZ.
16. trans-Dec-2-enoyl-[acp] <=> Decanoyl-[acp]. Decanoyl-[acp] + NAD+ <=> trans-Dec-2-enoyl-[acp] + NADH + H+ (R04961, EC 1.3.1.9). Catalysed by enoyl-[acyl-carrier protein] reductase I: J4T77_00410; enoyl-[acyl-carrier protein] reductase II: J4T77_05950. Alternatively: Decanoyl-[acp] + NADP+ <=> trans-Dec-2-enoyl-[acp] + NADPH + H+ (R04962, EC 1.3.1.10). Catalysed by enoyl-[acyl-carrier protein] reductase I: J4T77_00410.
17. Decanoyl-[acp] + Malonyl-[acyl-carrier protein] => 3-Oxododecanoyl-[acp]. Decanoyl-[acp] + Malonyl-[acyl-carrier protein] <=> 3-Oxododecanoyl-[acp] + CO2 + Acyl-carrier protein (R04963, EC 2.3.1.179). Catalysed by 3-oxoacyl-[acyl-carrier-protein] synthase II: fabF.
18. 3-Oxododecanoyl-[acp] <=> (3R)-3-Hydroxydodecanoyl-[acyl-carrier protein]. (3R)-3-Hydroxydodecanoyl-[acyl-carrier protein] + NADP+ <=> 3-Oxododecanoyl-[acp] + NADPH + H+ (R04964, EC 1.1.1.100). Catalysed by 3-oxoacyl-[acyl-carrier protein] reductase: fabG.
19. (3R)-3-Hydroxydodecanoyl-[acyl-carrier protein] <=> trans-Dodec-2-enoyl-[acp]. (3R)-3-Hydroxydodecanoyl-[acyl-carrier protein] <=> trans-Dodec-2-enoyl-[acp] + H2O (R04965, EC 4.2.1.59). Catalysed by 3-hydroxyacyl-[acyl-carrier-protein] dehydratase: fabZ.
20. trans-Dodec-2-enoyl-[acp] <=> Dodecanoyl-[acyl-carrier protein]. Dodecanoyl-[acyl-carrier protein] + NAD+ <=> trans-Dodec-2-enoyl-[acp] + NADH + H+ (R04724, EC 1.3.1.9). Catalysed by enoyl-[acyl-carrier protein] reductase I: J4T77_00410; enoyl-[acyl-carrier protein] reductase II: J4T77_05950. Alternatively: Dodecanoyl-[acyl-carrier protein] + NADP+ <=> trans-Dodec-2-enoyl-[acp] + NADPH + H+ (R04725, EC 1.3.1.10). Catalysed by enoyl-[acyl-carrier protein] reductase I: J4T77_00410.
21. Dodecanoyl-[acyl-carrier protein] + Malonyl-[acyl-carrier protein] => 3-Oxotetradecanoyl-[acp]. Dodecanoyl-[acyl-carrier protein] + Malonyl-[acyl-carrier protein] <=> 3-Oxotetradecanoyl-[acp] + CO2 + Acyl-carrier protein (R04726, EC 2.3.1.179). Catalysed by 3-oxoacyl-[acyl-carrier-protein] synthase II: fabF.
22. 3-Oxotetradecanoyl-[acp] <=> (3R)-3-Hydroxytetradecanoyl-[acyl-carrier protein]. (3R)-3-Hydroxytetradecanoyl-[acyl-carrier protein] + NADP+ <=> 3-Oxotetradecanoyl-[acp] + NADPH + H+ (R04566, EC 1.1.1.100). Catalysed by 3-oxoacyl-[acyl-carrier protein] reductase: fabG.
23. (3R)-3-Hydroxytetradecanoyl-[acyl-carrier protein] <=> trans-Tetradec-2-enoyl-[acp]. (3R)-3-Hydroxytetradecanoyl-[acyl-carrier protein] <=> trans-Tetradec-2-enoyl-[acp] + H2O (R04568, EC 4.2.1.59). Catalysed by 3-hydroxyacyl-[acyl-carrier-protein] dehydratase: fabZ.
24. trans-Tetradec-2-enoyl-[acp] <=> Tetradecanoyl-[acp]. Tetradecanoyl-[acp] + NAD+ <=> trans-Tetradec-2-enoyl-[acp] + NADH + H+ (R04966, EC 1.3.1.9). Catalysed by enoyl-[acyl-carrier protein] reductase I: J4T77_00410; enoyl-[acyl-carrier protein] reductase II: J4T77_05950. Alternatively: Tetradecanoyl-[acp] + NADP+ <=> trans-Tetradec-2-enoyl-[acp] + NADPH + H+ (R04967, EC 1.3.1.10). Catalysed by enoyl-[acyl-carrier protein] reductase I: J4T77_00410.
25. Tetradecanoyl-[acp] + Malonyl-[acyl-carrier protein] => 3-Oxohexadecanoyl-[acp]. Tetradecanoyl-[acp] + Malonyl-[acyl-carrier protein] <=> 3-Oxohexadecanoyl-[acp] + CO2 + Acyl-carrier protein (R04968, EC 2.3.1.179). Catalysed by 3-oxoacyl-[acyl-carrier-protein] synthase II: fabF.
26. 3-Oxohexadecanoyl-[acp] <=> (3R)-3-Hydroxypalmitoyl-[acyl-carrier protein]. (3R)-3-Hydroxypalmitoyl-[acyl-carrier protein] + NADP+ <=> 3-Oxohexadecanoyl-[acp] + NADPH + H+ (R04543, EC 1.1.1.100). Catalysed by 3-oxoacyl-[acyl-carrier protein] reductase: fabG.
27. (3R)-3-Hydroxypalmitoyl-[acyl-carrier protein] <=> trans-Hexadec-2-enoyl-[acp]. (3R)-3-Hydroxypalmitoyl-[acyl-carrier protein] <=> trans-Hexadec-2-enoyl-[acp] + H2O (R04544, EC 4.2.1.59). Catalysed by 3-hydroxyacyl-[acyl-carrier-protein] dehydratase: fabZ.
28. trans-Hexadec-2-enoyl-[acp] <=> Hexadecanoyl-[acp]. Hexadecanoyl-[acp] + NAD+ <=> trans-Hexadec-2-enoyl-[acp] + NADH + H+ (R04969, EC 1.3.1.9). Catalysed by enoyl-[acyl-carrier protein] reductase I: J4T77_00410; enoyl-[acyl-carrier protein] reductase II: J4T77_05950. Alternatively: Hexadecanoyl-[acp] + NADP+ <=> trans-Hexadec-2-enoyl-[acp] + NADPH + H+ (R04970, EC 1.3.1.10). Catalysed by enoyl-[acyl-carrier protein] reductase I: J4T77_00410.

Fatty acid biosynthesis, initiation (module M00082, partly present):
1. Acetyl-CoA <=> Malonyl-CoA. Reaction R00742. No gene is listed for this step.
2. Malonyl-CoA => Malonyl-[acyl-carrier protein]. Malonyl-CoA + Acyl-carrier protein <=> CoA + Malonyl-[acyl-carrier protein] (R01626, EC 2.3.1.39). Catalysed by [acyl-carrier-protein] S-malonyltransferase: fabD (J4T77_04370).
3. From the substrate of step 1: Acetyl-CoA => Acetyl-[acyl-carrier protein]. Reaction R01624. No gene is listed for this step.
4. Acetyl-[acyl-carrier protein] + Malonyl-[acyl-carrier protein] => Acetoacetyl-[acp]. Reaction R04355 (fabF), as in step 1 of module M00083.
* Alternative to steps 3-4: Acetyl-CoA + Malonyl-[acyl-carrier protein] => Acetoacetyl-[acp]. Acetyl-CoA + Malonyl-[acyl-carrier protein] <=> Acetoacetyl-[acp] + CoA + CO2 (R10707, EC 2.3.1.180). Catalysed by 3-oxoacyl-[acyl-carrier-protein] synthase III: J4T77_05560.

Further reactions:
* Acyl-[acyl-carrier protein] + Malonyl-[acyl-carrier protein] => 3-Oxoacyl-[acyl-carrier protein]. Acyl-[acyl-carrier protein] + Malonyl-[acyl-carrier protein] <=> 3-Oxoacyl-[acyl-carrier protein] + CO2 + Acyl-carrier protein (R02768, EC 2.3.1.179). Catalysed by 3-oxoacyl-[acyl-carrier-protein] synthase II: fabF.
* 3-Oxoacyl-[acyl-carrier protein] <=> (3R)-3-Hydroxyacyl-[acyl-carrier protein]. (3R)-3-Hydroxyacyl-[acyl-carrier protein] + NADP+ <=> 3-Oxoacyl-[acyl-carrier protein] + NADPH + H+ (R02767, EC 1.1.1.100). Catalysed by 3-oxoacyl-[acyl-carrier protein] reductase: fabG.
* (3R)-3-Hydroxyacyl-[acyl-carrier protein] <=> trans-2,3-Dehydroacyl-[acyl-carrier protein]. (3R)-3-Hydroxyacyl-[acyl-carrier protein] <=> trans-2,3-Dehydroacyl-[acyl-carrier protein] + H2O (R10208, EC 4.2.1.59). Catalysed by 3-hydroxyacyl-[acyl-carrier-protein] dehydratase: fabZ.
* trans-2,3-Dehydroacyl-[acyl-carrier protein] <=> Acyl-[acyl-carrier protein]. Acyl-[acyl-carrier protein] + NAD+ <=> trans-2,3-Dehydroacyl-[acyl-carrier protein] + NADH + H+ (R01403, EC 1.3.1.9). Catalysed by enoyl-[acyl-carrier protein] reductase I: J4T77_00410; enoyl-[acyl-carrier protein] reductase II: J4T77_05950.
* trans-2,3-Dehydroacyl-[acyl-carrier protein] <=> Acyl-[acyl-carrier protein]. Acyl-[acyl-carrier protein] + NADP+ <=> trans-2,3-Dehydroacyl-[acyl-carrier protein] + NADPH + H+ (R01404, EC 1.3.1.10). Catalysed by enoyl-[acyl-carrier protein] reductase I: J4T77_00410.
* Hexadecanoyl-[acp] + Malonyl-[acyl-carrier protein] => 3-Oxostearoyl-[acp]. Hexadecanoyl-[acp] + Malonyl-[acyl-carrier protein] <=> 3-Oxostearoyl-[acp] + Acyl-carrier protein + CO2 (R07762, EC 2.3.1.179). Catalysed by 3-oxoacyl-[acyl-carrier-protein] synthase II: fabF.
* 3-Oxostearoyl-[acp] <=> (3R)-3-Hydroxyoctadecanoyl-[acyl-carrier protein]. 3-Oxostearoyl-[acp] + NADPH + H+ <=> (3R)-3-Hydroxyoctadecanoyl-[acyl-carrier protein] + NADP+ (R07763, EC 1.1.1.100). Catalysed by 3-oxoacyl-[acyl-carrier protein] reductase: fabG.
* (3R)-3-Hydroxyoctadecanoyl-[acyl-carrier protein] <=> (2E)-Octadecenoyl-[acp]. (3R)-3-Hydroxyoctadecanoyl-[acyl-carrier protein] <=> (2E)-Octadecenoyl-[acp] + H2O (R07764, EC 2.3.1.-, 4.2.1.-). Catalysed by 3-hydroxyacyl-[acyl-carrier-protein] dehydratase: fabZ.
* (2E)-Octadecenoyl-[acp] <=> Octadecanoyl-[acyl-carrier protein]. (2E)-Octadecenoyl-[acp] + NADH + H+ <=> Octadecanoyl-[acyl-carrier protein] + NAD+ (R07765, EC 1.3.1.9). Catalysed by enoyl-[acyl-carrier protein] reductase I: J4T77_00410; enoyl-[acyl-carrier protein] reductase II: J4T77_05950.

Other genes on the map:
* acpP (J4T77_06035): acyl carrier protein [K02078]

Modules complete in this genome:
* Fatty acid biosynthesis, elongation (M00083)
